Pathway: Sulfur cycle - Aminipila luticellarii
KEGG pathway amij01320
Organism: Aminipila luticellarii (Prokaryotes > Bacteria > Clostridia > Aminipila)
The steps and any description are KEGG's general ones. This genome's genes are matched to them by orthology.
Class: Pathway map

Reactions
- Hydrogen sulfide => L-Cysteine. O-Acetyl-L-serine + Hydrogen sulfide <=> L-Cysteine + Acetate (R00897, EC 2.5.1.47). Catalysed by cysteine synthase: cysK (EQM06_05350), cysK (EQM06_08855).

Modules complete in this genome
- Cysteine biosynthesis, serine => cysteine (M00021)
